Carbon fixation pathways in prokaryotes - Wolbachia endosymbiont of Drosophila simulans wHa
KEGG pathway wen00720
Organism: Wolbachia endosymbiont of Drosophila simulans wHa (Prokaryotes > Bacteria > Alphaproteobacteria > Wolbachia)
Projected from a reference pathway through KEGG orthologs, so not all of it need apply to this organism.
Class: Metabolism > Energy metabolism

## Reductive citrate cycle (Arnon-Buchanan cycle) (module M00173, partly present)
Step 1: Acetyl-CoA => Pyruvate. Reaction R01196 or R10866. No gene is listed for this step.
Step 2: Pyruvate => Phosphoenolpyruvate. ATP + Pyruvate + Orthophosphate <=> AMP + Phosphoenolpyruvate + Diphosphate (R00206, EC 2.7.9.1). Catalysed by pyruvate, orthophosphate dikinase: ppdK (wHa_05870).
Step 3: Phosphoenolpyruvate => Oxaloacetate. Reaction R00345. No gene is listed for this step.
Step 4: Oxaloacetate => (S)-Malate. (S)-Malate + NAD+ <=> Oxaloacetate + NADH + H+ (R00342, EC 1.1.1.37). Catalysed by malate dehydrogenase: mdh (wHa_09390).
Step 5: (S)-Malate <=> Fumarate. (S)-Malate <=> Fumarate + H2O (R01082, EC 4.2.1.2). Catalysed by fumarate hydratase, class II: fumC (wHa_02880).
Step 6: Fumarate <=> Succinate. Quinone + Succinate <=> Hydroquinone + Fumarate (R02164, EC 1.3.5.1). Catalysed by succinate dehydrogenase flavoprotein subunit: sdhA (wHa_03380); succinate dehydrogenase iron-sulfur subunit: sdhB (wHa_06170); succinate dehydrogenase cytochrome b subunit: sdhC (wHa_10200); succinate dehydrogenase membrane anchor subunit: sdhD (wHa_10210).
Step 7: Succinate => Succinyl-CoA. ATP + Succinate + CoA <=> ADP + Orthophosphate + Succinyl-CoA (R00405, EC 6.2.1.5). Catalysed by succinyl-CoA synthetase alpha subunit: sucD (wHa_10100); succinyl-CoA synthetase beta subunit: sucC (wHa_10110).
Step 8: Succinyl-CoA => 2-Oxoglutarate. Reaction R01197. No gene is listed for this step.
Step 9: 2-Oxoglutarate => Isocitrate. Isocitrate + NADP+ <=> 2-Oxoglutarate + CO2 + NADPH + H+ (R00267, EC 1.1.1.42). Catalysed by isocitrate dehydrogenase: wHa_06700.
Step 10: Isocitrate => cis-Aconitate. Isocitrate <=> cis-Aconitate + H2O (R01900, EC 4.2.1.3). Catalysed by aconitate hydratase: wHa_01260.
Step 11: cis-Aconitate => Citrate. Citrate <=> cis-Aconitate + H2O (R01325, EC 4.2.1.3). Catalysed by aconitate hydratase: wHa_01260.
Step 12: Citrate => (3S)-Citryl-CoA. Reaction R01322. No gene is listed for this step.
Step 13: (3S)-Citryl-CoA => Oxaloacetate + Acetyl-CoA. Reaction R00354. No gene is listed for this step.

## Further reactions
- 10-Formyltetrahydrofolate => 5,10-Methenyltetrahydrofolate. 5,10-Methenyltetrahydrofolate + H2O <=> 10-Formyltetrahydrofolate + H+ (R01655, EC 3.5.4.9). Catalysed by methylenetetrahydrofolate dehydrogenase (NADP+) / methenyltetrahydrofolate cyclohydrolase: folD (wHa_04440).
- 5,10-Methenyltetrahydrofolate => 5,10-Methylenetetrahydrofolate. 5,10-Methylenetetrahydrofolate + NADP+ <=> 5,10-Methenyltetrahydrofolate + NADPH (R01220, EC 1.5.1.5). Catalysed by methylenetetrahydrofolate dehydrogenase (NADP+) / methenyltetrahydrofolate cyclohydrolase: folD.
